One subsystem of AGORA2 Streptococcus mutans TCI 219, a genome-scale metabolic model of Streptococcus mutans TCI 219, version 2.01: 7 reactions and 2 genes.

reaction | equation | compartment | EC | gene rule | PMID
Ferrochelatase, Cytosol | Fe2+ + Protoporphyrin -> 2 H+ + Protoheme | cytosol | - | KA5_RS0108810 | -
glutamate-1-semialdehyde aminotransferase | L-Glutamate 1-semialdehyde <-> 5-Amino-4-oxopentanoate | cytosol | 5.4.3.8 | - | -
Porphobilinogen Synthase | 2 5-Amino-4-oxopentanoate -> 2 H2O + H+ + Porphobilinogen | cytosol | 4.2.1.24 | - | -
Hydroxymethylbilane Synthase | H2O + 4 Porphobilinogen -> Hydroxymethylbilane + 4 Ammonium | cytosol | 2.5.1.61, 4.3.1.8 | - | -
Uroporphyrinogen-Iii Synthase | Hydroxymethylbilane -> H2O + Uroporphyrinogen III | cytosol | 4.2.1.75 | - | -
Uroporphyrinogen Decarboxylase (Uroporphyrinogen Iii) | 4 H+ + Uroporphyrinogen III -> 4 CO2 + Coproporphyrinogen III | cytosol | 4.1.1.37 | - | -
Coproporphyrinogen Oxidase (O2 Required) | Coproporphyrinogen III + 2 H+ + O2 -> 2 CO2 + 2 H2O + Protoporphyrinogen IX | cytosol | 1.3.3.3 | KA5_RS0106030 | -

Subsystem: Heme synthesis